A KEGG organism pathway
Organism: Mycovorax composti (Prokaryotes > Bacteria > Bacteroidota > Mycovorax)
Derived from the reference map by orthology, which does not show that the pathway is active here.
Only part of this genome's gene assignments is listed here.

Reaction sequence 1:
(1) Acetyl-[acyl-carrier protein] + Malonyl-[acyl-carrier protein] => Acetoacetyl-[acp]. Acetyl-[acyl-carrier protein] + Malonyl-[acyl-carrier protein] <=> Acetoacetyl-[acp] + CO2 + Acyl-carrier protein (R04355, EC 2.3.1.179, 2.3.1.41). Catalysed by 3-oxoacyl-[acyl-carrier-protein] synthase I: fabB (PIECOFPK_00624); 3-oxoacyl-[acyl-carrier-protein] synthase II: fabF_1 (PIECOFPK_00108).
(2) Acetoacetyl-[acp] => (3R)-3-Hydroxybutanoyl-[acyl-carrier protein]. (3R)-3-Hydroxybutanoyl-[acyl-carrier protein] + NADP+ <=> Acetoacetyl-[acp] + NADPH + H+ (R04533, EC 1.1.1.100). Catalysed by 3-oxoacyl-[acyl-carrier protein] reductase: fabG_1 (PIECOFPK_00516), fabG_2 (PIECOFPK_01068).
(3) (3R)-3-Hydroxybutanoyl-[acyl-carrier protein] => But-2-enoyl-[acyl-carrier protein]. (3R)-3-Hydroxybutanoyl-[acyl-carrier protein] <=> But-2-enoyl-[acyl-carrier protein] + H2O (R04428, EC 4.2.1.59). Catalysed by UDP-3-O-[3-hydroxymyristoyl] N-acetylglucosamine deacetylase / 3-hydroxyacyl-[acyl-carrier-protein] dehydratase: lpxC (PIECOFPK_02566).
(4) But-2-enoyl-[acyl-carrier protein] => Butyryl-[acp]. Butyryl-[acp] + NAD+ <=> But-2-enoyl-[acyl-carrier protein] + NADH + H+ (R04429, EC 1.3.1.9). Catalysed by enoyl-[acyl-carrier protein] reductase I: fabI (PIECOFPK_01521). Alternatively: Butyryl-[acp] + NADP+ <=> But-2-enoyl-[acyl-carrier protein] + NADPH + H+ (R04430, EC 1.3.1.10). Catalysed by enoyl-[acyl-carrier protein] reductase I: fabI.
(5) Butyryl-[acp] + Malonyl-[acyl-carrier protein] => 3-Oxohexanoyl-[acp]. Butyryl-[acp] + Malonyl-[acyl-carrier protein] <=> 3-Oxohexanoyl-[acp] + CO2 + Acyl-carrier protein (R04952, EC 2.3.1.179, 2.3.1.41). Catalysed by 3-oxoacyl-[acyl-carrier-protein] synthase I: fabB; 3-oxoacyl-[acyl-carrier-protein] synthase II: fabF_1.
(6) 3-Oxohexanoyl-[acp] => (3R)-3-Hydroxyhexanoyl-[acyl-carrier protein]. (3R)-3-Hydroxyhexanoyl-[acyl-carrier protein] + NADP+ <=> 3-Oxohexanoyl-[acp] + NADPH + H+ (R04953, EC 1.1.1.100). Catalysed by 3-oxoacyl-[acyl-carrier protein] reductase: fabG_1, fabG_2.
(7) (3R)-3-Hydroxyhexanoyl-[acyl-carrier protein] => trans-Hex-2-enoyl-[acp]. (3R)-3-Hydroxyhexanoyl-[acyl-carrier protein] <=> trans-Hex-2-enoyl-[acp] + H2O (R04954, EC 4.2.1.59). Catalysed by UDP-3-O-[3-hydroxymyristoyl] N-acetylglucosamine deacetylase / 3-hydroxyacyl-[acyl-carrier-protein] dehydratase: lpxC.
(8) trans-Hex-2-enoyl-[acp] => Hexanoyl-[acp]. Hexanoyl-[acp] + NAD+ <=> trans-Hex-2-enoyl-[acp] + NADH + H+ (R04955, EC 1.3.1.9). Catalysed by enoyl-[acyl-carrier protein] reductase I: fabI. Alternatively: Hexanoyl-[acp] + NADP+ <=> trans-Hex-2-enoyl-[acp] + NADPH + H+ (R04956, EC 1.3.1.10). Catalysed by enoyl-[acyl-carrier protein] reductase I: fabI.
(9) Hexanoyl-[acp] + Malonyl-[acyl-carrier protein] => 3-Oxooctanoyl-[acp]. Hexanoyl-[acp] + Malonyl-[acyl-carrier protein] <=> 3-Oxooctanoyl-[acp] + CO2 + Acyl-carrier protein (R04957, EC 2.3.1.179, 2.3.1.41). Catalysed by 3-oxoacyl-[acyl-carrier-protein] synthase I: fabB; 3-oxoacyl-[acyl-carrier-protein] synthase II: fabF_1.
(10) 3-Oxooctanoyl-[acp] => (3R)-3-Hydroxyoctanoyl-[acyl-carrier protein]. (3R)-3-Hydroxyoctanoyl-[acyl-carrier protein] + NADP+ <=> 3-Oxooctanoyl-[acp] + NADPH + H+ (R04536, EC 1.1.1.100). Catalysed by 3-oxoacyl-[acyl-carrier protein] reductase: fabG_1, fabG_2.
(11) (3R)-3-Hydroxyoctanoyl-[acyl-carrier protein] => trans-Oct-2-enoyl-[acp]. (3R)-3-Hydroxyoctanoyl-[acyl-carrier protein] <=> trans-Oct-2-enoyl-[acp] + H2O (R04537, EC 4.2.1.59). Catalysed by UDP-3-O-[3-hydroxymyristoyl] N-acetylglucosamine deacetylase / 3-hydroxyacyl-[acyl-carrier-protein] dehydratase: lpxC.
(12) trans-Oct-2-enoyl-[acp] => Octanoyl-[acp]. Octanoyl-[acp] + NAD+ <=> trans-Oct-2-enoyl-[acp] + NADH + H+ (R04958, EC 1.3.1.9). Catalysed by enoyl-[acyl-carrier protein] reductase I: fabI. Alternatively: Octanoyl-[acp] + NADP+ <=> trans-Oct-2-enoyl-[acp] + NADPH + H+ (R04959, EC 1.3.1.10). Catalysed by enoyl-[acyl-carrier protein] reductase I: fabI.
(13) Octanoyl-[acp] + Malonyl-[acyl-carrier protein] => 3-Oxodecanoyl-[acp]. Octanoyl-[acp] + Malonyl-[acyl-carrier protein] <=> 3-Oxodecanoyl-[acp] + CO2 + Acyl-carrier protein (R04960, EC 2.3.1.179, 2.3.1.41). Catalysed by 3-oxoacyl-[acyl-carrier-protein] synthase I: fabB; 3-oxoacyl-[acyl-carrier-protein] synthase II: fabF_1.
(14) 3-Oxodecanoyl-[acp] => (3R)-3-Hydroxydecanoyl-[acyl-carrier protein]. (3R)-3-Hydroxydecanoyl-[acyl-carrier protein] + NADP+ <=> 3-Oxodecanoyl-[acp] + NADPH (R04534, EC 1.1.1.100). Catalysed by 3-oxoacyl-[acyl-carrier protein] reductase: fabG_1, fabG_2.
(15) (3R)-3-Hydroxydecanoyl-[acyl-carrier protein] => trans-Dec-2-enoyl-[acp]. (3R)-3-Hydroxydecanoyl-[acyl-carrier protein] <=> trans-Dec-2-enoyl-[acp] + H2O (R04535, EC 4.2.1.59). Catalysed by UDP-3-O-[3-hydroxymyristoyl] N-acetylglucosamine deacetylase / 3-hydroxyacyl-[acyl-carrier-protein] dehydratase: lpxC.
(16) trans-Dec-2-enoyl-[acp] => Decanoyl-[acp]. Decanoyl-[acp] + NAD+ <=> trans-Dec-2-enoyl-[acp] + NADH + H+ (R04961, EC 1.3.1.9). Catalysed by enoyl-[acyl-carrier protein] reductase I: fabI. Alternatively: Decanoyl-[acp] + NADP+ <=> trans-Dec-2-enoyl-[acp] + NADPH + H+ (R04962, EC 1.3.1.10). Catalysed by enoyl-[acyl-carrier protein] reductase I: fabI.
(17) Decanoyl-[acp] + Malonyl-[acyl-carrier protein] => 3-Oxododecanoyl-[acp]. Decanoyl-[acp] + Malonyl-[acyl-carrier protein] <=> 3-Oxododecanoyl-[acp] + CO2 + Acyl-carrier protein (R04963, EC 2.3.1.179, 2.3.1.41). Catalysed by 3-oxoacyl-[acyl-carrier-protein] synthase I: fabB; 3-oxoacyl-[acyl-carrier-protein] synthase II: fabF_1.
(18) 3-Oxododecanoyl-[acp] => (3R)-3-Hydroxydodecanoyl-[acyl-carrier protein]. (3R)-3-Hydroxydodecanoyl-[acyl-carrier protein] + NADP+ <=> 3-Oxododecanoyl-[acp] + NADPH + H+ (R04964, EC 1.1.1.100). Catalysed by 3-oxoacyl-[acyl-carrier protein] reductase: fabG_1, fabG_2.
(19) (3R)-3-Hydroxydodecanoyl-[acyl-carrier protein] => trans-Dodec-2-enoyl-[acp]. (3R)-3-Hydroxydodecanoyl-[acyl-carrier protein] <=> trans-Dodec-2-enoyl-[acp] + H2O (R04965, EC 4.2.1.59). Catalysed by UDP-3-O-[3-hydroxymyristoyl] N-acetylglucosamine deacetylase / 3-hydroxyacyl-[acyl-carrier-protein] dehydratase: lpxC.
(20) trans-Dodec-2-enoyl-[acp] => Dodecanoyl-[acyl-carrier protein]. Dodecanoyl-[acyl-carrier protein] + NAD+ <=> trans-Dodec-2-enoyl-[acp] + NADH + H+ (R04724, EC 1.3.1.9). Catalysed by enoyl-[acyl-carrier protein] reductase I: fabI. Alternatively: Dodecanoyl-[acyl-carrier protein] + NADP+ <=> trans-Dodec-2-enoyl-[acp] + NADPH + H+ (R04725, EC 1.3.1.10). Catalysed by enoyl-[acyl-carrier protein] reductase I: fabI.
(21) Dodecanoyl-[acyl-carrier protein] + Malonyl-[acyl-carrier protein] => 3-Oxotetradecanoyl-[acp]. Dodecanoyl-[acyl-carrier protein] + Malonyl-[acyl-carrier protein] <=> 3-Oxotetradecanoyl-[acp] + CO2 + Acyl-carrier protein (R04726, EC 2.3.1.179, 2.3.1.41). Catalysed by 3-oxoacyl-[acyl-carrier-protein] synthase I: fabB; 3-oxoacyl-[acyl-carrier-protein] synthase II: fabF_1.
(22) 3-Oxotetradecanoyl-[acp] => (3R)-3-Hydroxytetradecanoyl-[acyl-carrier protein]. (3R)-3-Hydroxytetradecanoyl-[acyl-carrier protein] + NADP+ <=> 3-Oxotetradecanoyl-[acp] + NADPH + H+ (R04566, EC 1.1.1.100). Catalysed by 3-oxoacyl-[acyl-carrier protein] reductase: fabG_1, fabG_2.
(23) (3R)-3-Hydroxytetradecanoyl-[acyl-carrier protein] => trans-Tetradec-2-enoyl-[acp]. (3R)-3-Hydroxytetradecanoyl-[acyl-carrier protein] <=> trans-Tetradec-2-enoyl-[acp] + H2O (R04568, EC 4.2.1.59). Catalysed by UDP-3-O-[3-hydroxymyristoyl] N-acetylglucosamine deacetylase / 3-hydroxyacyl-[acyl-carrier-protein] dehydratase: lpxC.
(24) trans-Tetradec-2-enoyl-[acp] => Tetradecanoyl-[acp]. Tetradecanoyl-[acp] + NAD+ <=> trans-Tetradec-2-enoyl-[acp] + NADH + H+ (R04966, EC 1.3.1.9). Catalysed by enoyl-[acyl-carrier protein] reductase I: fabI. Alternatively: Tetradecanoyl-[acp] + NADP+ <=> trans-Tetradec-2-enoyl-[acp] + NADPH + H+ (R04967, EC 1.3.1.10). Catalysed by enoyl-[acyl-carrier protein] reductase I: fabI.
(25) Tetradecanoyl-[acp] + Malonyl-[acyl-carrier protein] => 3-Oxohexadecanoyl-[acp]. Tetradecanoyl-[acp] + Malonyl-[acyl-carrier protein] <=> 3-Oxohexadecanoyl-[acp] + CO2 + Acyl-carrier protein (R04968, EC 2.3.1.179, 2.3.1.41). Catalysed by 3-oxoacyl-[acyl-carrier-protein] synthase I: fabB; 3-oxoacyl-[acyl-carrier-protein] synthase II: fabF_1.
(26) 3-Oxohexadecanoyl-[acp] => (3R)-3-Hydroxypalmitoyl-[acyl-carrier protein]. (3R)-3-Hydroxypalmitoyl-[acyl-carrier protein] + NADP+ <=> 3-Oxohexadecanoyl-[acp] + NADPH + H+ (R04543, EC 1.1.1.100). Catalysed by 3-oxoacyl-[acyl-carrier protein] reductase: fabG_1, fabG_2.
(27) (3R)-3-Hydroxypalmitoyl-[acyl-carrier protein] => trans-Hexadec-2-enoyl-[acp]. (3R)-3-Hydroxypalmitoyl-[acyl-carrier protein] <=> trans-Hexadec-2-enoyl-[acp] + H2O (R04544, EC 4.2.1.59). Catalysed by UDP-3-O-[3-hydroxymyristoyl] N-acetylglucosamine deacetylase / 3-hydroxyacyl-[acyl-carrier-protein] dehydratase: lpxC.
(28) trans-Hexadec-2-enoyl-[acp] => Hexadecanoyl-[acp]. Hexadecanoyl-[acp] + NAD+ <=> trans-Hexadec-2-enoyl-[acp] + NADH + H+ (R04969, EC 1.3.1.9). Catalysed by enoyl-[acyl-carrier protein] reductase I: fabI. Alternatively: Hexadecanoyl-[acp] + NADP+ <=> trans-Hexadec-2-enoyl-[acp] + NADPH + H+ (R04970, EC 1.3.1.10). Catalysed by enoyl-[acyl-carrier protein] reductase I: fabI.

Reaction sequence 2 (genes listed for only part of it):
(1) Acetyl-CoA => Malonyl-CoA. ATP + Acetyl-CoA + HCO3- <=> ADP + Orthophosphate + Malonyl-CoA (R00742, EC 6.4.1.2). Catalysed by acetyl-CoA carboxylase, biotin carboxylase subunit: accC (PIECOFPK_02792); acetyl-CoA carboxylase carboxyl transferase subunit alpha: accA (PIECOFPK_01753); acetyl-CoA carboxylase carboxyl transferase subunit beta: accD (PIECOFPK_01376).
(2) Malonyl-CoA => Malonyl-[acyl-carrier protein]. Malonyl-CoA + Acyl-carrier protein <=> CoA + Malonyl-[acyl-carrier protein] (R01626, EC 2.3.1.39). Catalysed by [acyl-carrier-protein] S-malonyltransferase: fabD (PIECOFPK_02210).
(3) From the substrate of step 1: Acetyl-CoA => Acetyl-[acyl-carrier protein]. Reaction R01624.
(4) Acetyl-[acyl-carrier protein] + Malonyl-[acyl-carrier protein] => Acetoacetyl-[acp]. Reaction R04355 (fabB, fabF_1), as in step 1 of reaction sequence 1.
* Alternative to steps 3-4: Acetyl-CoA + Malonyl-[acyl-carrier protein] => Acetoacetyl-[acp]. Acetyl-CoA + Malonyl-[acyl-carrier protein] <=> Acetoacetyl-[acp] + CoA + CO2 (R10707, EC 2.3.1.180). Catalysed by 3-oxoacyl-[acyl-carrier-protein] synthase III: fabH_1 (PIECOFPK_00382), fabH_3 (PIECOFPK_02798).

Further reactions:
* 3-Oxopalmitoyl-CoA <=> Tetradecanoyl-CoA + Acetyl-CoA. Tetradecanoyl-CoA + Acetyl-CoA <=> CoA + 3-Oxopalmitoyl-CoA (R03991, EC 2.3.1.16). Catalysed by acetyl-CoA acyltransferase: fadA (PIECOFPK_00173).
* 3-Oxotetradecanoyl-CoA <=> Lauroyl-CoA + Acetyl-CoA. Lauroyl-CoA + Acetyl-CoA <=> CoA + 3-Oxotetradecanoyl-CoA (R03858, EC 2.3.1.16). Catalysed by acetyl-CoA acyltransferase: fadA.
* 3-Oxododecanoyl-CoA <=> Decanoyl-CoA + Acetyl-CoA. Decanoyl-CoA + Acetyl-CoA <=> CoA + 3-Oxododecanoyl-CoA (R04742, EC 2.3.1.16). Catalysed by acetyl-CoA acyltransferase: fadA.
* 3-Oxodecanoyl-CoA <=> Octanoyl-CoA + Acetyl-CoA. Octanoyl-CoA + Acetyl-CoA <=> CoA + 3-Oxodecanoyl-CoA (R03778, EC 2.3.1.16). Catalysed by acetyl-CoA acyltransferase: fadA.
* 3-Oxooctanoyl-CoA <=> Hexanoyl-CoA + Acetyl-CoA. Hexanoyl-CoA + Acetyl-CoA <=> CoA + 3-Oxooctanoyl-CoA (R04747, EC 2.3.1.16). Catalysed by acetyl-CoA acyltransferase: fadA.
* 3-Oxohexanoyl-CoA <=> Butanoyl-CoA + Acetyl-CoA. Acetyl-CoA + Butanoyl-CoA <=> CoA + 3-Oxohexanoyl-CoA (R01177, EC 2.3.1.16, 2.3.1.9). Catalysed by acetyl-CoA C-acetyltransferase: thlA (PIECOFPK_02404); acetyl-CoA acyltransferase: fadA.
* Acetoacetyl-CoA <=> Acetyl-CoA. 2 Acetyl-CoA <=> CoA + Acetoacetyl-CoA (R00238, EC 2.3.1.16, 2.3.1.9). Catalysed by acetyl-CoA C-acetyltransferase: thlA; acetyl-CoA acyltransferase: fadA.
* Hexadecanoyl-[acp] => 3-Oxostearoyl-[acp]. Hexadecanoyl-[acp] + Malonyl-[acyl-carrier protein] <=> 3-Oxostearoyl-[acp] + Acyl-carrier protein + CO2 (R07762, EC 2.3.1.179, 2.3.1.41). Catalysed by 3-oxoacyl-[acyl-carrier-protein] synthase I: fabB; 3-oxoacyl-[acyl-carrier-protein] synthase II: fabF_1.
* 3-Oxostearoyl-[acp] => (3R)-3-Hydroxyoctadecanoyl-[acyl-carrier protein]. 3-Oxostearoyl-[acp] + NADPH + H+ <=> (3R)-3-Hydroxyoctadecanoyl-[acyl-carrier protein] + NADP+ (R07763, EC 1.1.1.100). Catalysed by 3-oxoacyl-[acyl-carrier protein] reductase: fabG_1, fabG_2.
* (2E)-Octadecenoyl-[acp] => Octadecanoyl-[acyl-carrier protein]. (2E)-Octadecenoyl-[acp] + NADH + H+ <=> Octadecanoyl-[acyl-carrier protein] + NAD+ (R07765, EC 1.3.1.9). Catalysed by enoyl-[acyl-carrier protein] reductase I: fabI.

This pathway is Fatty acid metabolism - Mycovorax composti.
KEGG pathway cbam01212
Class: Pathway map

Modules complete in this genome:
* Fatty acid biosynthesis, elongation (M00083)
